Glycolysis/gluconeogenesis in Bacteroides sp. 3_1_40A
Subsystem of AGORA 1.03 Bacteroides sp. 3_1_40A, a genome-scale metabolic model of Bacteroides sp. 3_1_40A. It holds 24 reactions and 27 genes.

1. Acetyl Coenzyme A Synthetase, EC 6.2.1.1
   acetate + ATP + CoA -> Acetyl-CoA + AMP + Diphosphate  (cytosol)
   Genes: 469593.3.peg.4064

2. pyruvate dehydrogenase (dihydrolipoamide) reversible, EC 2.3.1.12, 2.3.1.168
   S-Acetyldihydrolipoamide + CoA <-> Acetyl-CoA + dihydrolipoamide  (cytosol)

3. pyruvate dehydrogenase (dihydrolipoamide dehydrogenase)
   dihydrolipoamide + NAD+ -> H+ + lipoamide + NADH  (cytosol)
   Genes: 469593.3.peg.932

4. pyruvate dehydrogenase (lipoamide), EC 1.2.4.1
   H+ + lipoamide + pyruvate -> S-Acetyldihydrolipoamide + CO2  (cytosol)

5. alcohol dehydrogenase (ethanol), EC 1.1.1.1, 1.1.1.71
   ethanol + NAD+ <-> acetaldehyde + H+ + NADH  (cytosol)
   Genes: 469593.3.peg.221

6. Enolase, EC 4.2.1.11
   D-Glycerate 2-phosphate <-> H2O + Phosphoenolpyruvate  (cytosol)
   Genes: 469593.3.peg.3219

7. Pyruvate Kinase, EC 2.7.1.40
   ADP + H+ + Phosphoenolpyruvate -> ATP + pyruvate  (cytosol)
   Genes: 469593.3.peg.104

8. Pyruvate,phosphate dikinase., EC 2.7.9.1
   ATP + phosphate + pyruvate -> AMP + H+ + Phosphoenolpyruvate + Diphosphate  (cytosol)
   Genes: 469593.3.peg.1145

9. aldose 1-epimerase (glucose), reversible
   beta D-glucose <-> D-glucose  (cytosol)
   Genes: 469593.3.peg.1910 or (469593.3.peg.2382 and 469593.3.peg.2385)

10. Hexokinase (D-Glucose:ATP), EC 2.7.1.1, 2.7.1.2
   ATP + D-glucose -> ADP + D-Glucose 6-phosphate + H+  (cytosol)
   Genes: 469593.3.peg.3670

11. alpha-D-Glucose 6-phosphate ketol-isomerase, EC 5.1.3.15, 5.3.1.9
   D-Glucose 6-phosphate <-> beta-D-glucose 6-phosphate  (cytosol)
   Genes: 469593.3.peg.3415

12. beta-D-Glucose 6-phosphate ketol-isomerase, EC 5.3.1.9
   beta-D-glucose 6-phosphate <-> D-Fructose 6-phosphate  (cytosol)
   Genes: 469593.3.peg.3415

13. Phosphofructokinase, EC 2.7.1.11
   ATP + D-Fructose 6-phosphate -> ADP + D-Fructose 1,6-bisphosphate + H+  (cytosol)
   Genes: 469593.3.peg.18 or 469593.3.peg.3084 or 469593.3.peg.4462 or 469593.3.peg.4504

14. Fructose-Bisphosphate Aldolase, EC 4.1.2.13
   D-Fructose 1,6-bisphosphate <-> Dihydroxyacetone phosphate + Glyceraldehyde 3-phosphate  (cytosol)
   Genes: 469593.3.peg.3088 or 469593.3.peg.3965 or 469593.3.peg.4701

15. Triose-Phosphate Isomerase, EC 5.3.1.1
   Dihydroxyacetone phosphate <-> Glyceraldehyde 3-phosphate  (cytosol)
   Genes: 469593.3.peg.475

16. Glyceraldehyde-3-Phosphate Dehydrogenase, EC 1.2.1.12, 1.2.1.59
   Glyceraldehyde 3-phosphate + NAD+ + phosphate <-> 3-Phospho-D-glyceroyl phosphate + H+ + NADH  (cytosol)
   Genes: 469593.3.peg.2022

17. Phosphoglycerate Kinase, EC 2.7.2.3
   3-Phospho-D-glycerate + ATP <-> 3-Phospho-D-glyceroyl phosphate + ADP  (cytosol)
   Genes: 469593.3.peg.2271

18. Fructose-Bisphosphatase, EC 3.1.3.11
   D-Fructose 1,6-bisphosphate + H2O -> D-Fructose 6-phosphate + phosphate  (cytosol)
   Genes: 469593.3.peg.1340

19. Pyrophosphate--fructose 6-phosphate 1-phosphotransferase, beta subunit (EC 2.7.1.90)
   D-Fructose 6-phosphate + Diphosphate -> D-Fructose 1,6-bisphosphate + H+ + phosphate  (cytosol)
   Genes: 469593.3.peg.2352

20. Glucose-6-Phosphate Isomerase, EC 5.3.1.9
   D-Glucose 6-phosphate <-> D-Fructose 6-phosphate  (cytosol)
   Genes: 469593.3.peg.3415

21. Phosphoglucomutase, EC 5.4.2.2, 5.4.2.5, 5.4.2.8
   D-Glucose 1-phosphate <-> D-Glucose 6-phosphate  (cytosol)
   Genes: 469593.3.peg.2234

22. ATPD-glucose 6-phosphotransferase
   ATP + beta D-glucose -> ADP + beta-D-glucose 6-phosphate + H+  (cytosol)
   Genes: 469593.3.peg.3670

23. Phosphofructokinase, EC 2.7.1.11, 2.7.1.144, 2.7.1.56
   ATP + D-Tagatose 6-phosphate -> ADP + H+ + D-Tagatose 1,6-biphosphate  (cytosol)
   Genes: 469593.3.peg.18 or 469593.3.peg.3084 or 469593.3.peg.4462 or 469593.3.peg.4504

24. Phosphoglycerate Mutase, EC 5.4.2.1, 5.4.2.11, 5.4.2.12
   D-Glycerate 2-phosphate <-> 3-Phospho-D-glycerate  (cytosol)
   Genes: 469593.3.peg.3087 or 469593.3.peg.3966 or 469593.3.peg.633

Genes: 469593.3.peg.4064, 469593.3.peg.221, 469593.3.peg.3219, 469593.3.peg.3088, 469593.3.peg.3965, 469593.3.peg.4701, 469593.3.peg.1340, 469593.3.peg.3415, 469593.3.peg.1910, 469593.3.peg.2382, 469593.3.peg.2385, 469593.3.peg.2022, 469593.3.peg.3670, 469593.3.peg.932, 469593.3.peg.18, 469593.3.peg.3084, 469593.3.peg.4462, 469593.3.peg.4504, 469593.3.peg.2352, 469593.3.peg.2271, 469593.3.peg.3087, 469593.3.peg.3966, 469593.3.peg.633, 469593.3.peg.2234, 469593.3.peg.1145, 469593.3.peg.104, 469593.3.peg.475